Transport, periplasmatic in Salmonella enterica subsp enterica serovar Newport str CVM 21550 (part 2 of 2)
Subsystem of AGORA2 Salmonella enterica subsp enterica serovar Newport str CVM 21550, a genome-scale metabolic model of Salmonella enterica subsp enterica serovar Newport str CVM 21550, version 2.01. It holds 441 reactions.

219. Glycyl-L-aspartate diffusion extracellular to periplasm (GLYASPtex)
   Glycyl-L-aspartate [extracellular space] <-> Glycyl-L-aspartate [periplasm]

220. Glycyl-L-aspartate transport via ABC system, periplasmatic (GLYASPabcpp)
   ATP [cytosol] + Glycyl-L-aspartate [periplasm] + H2O [cytosol] -> ADP [cytosol] + Glycyl-L-aspartate [cytosol] + H+ [cytosol] + phosphate [cytosol]

221. glycine betaine diffusion extracellular to periplasm (GLYBtex)
   glycine betaine [extracellular space] <-> glycine betaine [periplasm]

222. Glycine betaine transport via ABC system, periplasmatic (GLYBabcpp)
   ATP [cytosol] + glycine betaine [periplasm] + H2O [cytosol] -> ADP [cytosol] + glycine betaine [cytosol] + H+ [cytosol] + phosphate [cytosol]

223. Glycerol 3-phosphate diffusion extracellular to periplasm (GLYC3Ptex)
   Glycerol 3-phosphate [extracellular space] <-> Glycerol 3-phosphate [periplasm]

224. sn-Glycerol 3-phosphate transport via ABC system, periplasmatic (GLYC3Pabcpp), EC 3.6.3.20
   ATP [cytosol] + Glycerol 3-phosphate [periplasm] + H2O [cytosol] -> ADP [cytosol] + Glycerol 3-phosphate [cytosol] + H+ [cytosol] + phosphate [cytosol]

225. glycerol-3-phosphate transport in via proton symport irreversible, periplasmatic (GLYC3Ptipp)
   Glycerol 3-phosphate [periplasm] + H+ [periplasm] -> Glycerol 3-phosphate [cytosol] + H+ [cytosol]

226. Gly-Cys diffusion extracellular to periplasm (GLYCYStex)
   Gly-Cys [extracellular space] <-> Gly-Cys [periplasm]

227. Gly-Cys ABC transporter, periplasmatic (GLYCYSabcpp)
   ATP [cytosol] + Gly-Cys [periplasm] + H2O [cytosol] -> ADP [cytosol] + Gly-Cys [cytosol] + H+ [cytosol] + phosphate [cytosol]

228. Glycerol diffusion extracellular to periplasm (GLYCtex)
   Glycerol [extracellular space] <-> Glycerol [periplasm]

229. Glycerol Transport via Channel, periplasmatic (GLYCtpp)
   Glycerol [cytosol] <-> Glycerol [periplasm]

230. Glycyl-L-glutamine diffusion extracellular to periplasm (GLYGLNtex)
   Glycyl-L-glutamine [extracellular space] <-> Glycyl-L-glutamine [periplasm]

231. Glycyl-L-glutamine transport via ABC system, periplasmatic (GLYGLNabcpp)
   ATP [cytosol] + Glycyl-L-glutamine [periplasm] + H2O [cytosol] -> ADP [cytosol] + Glycyl-L-glutamine [cytosol] + H+ [cytosol] + phosphate [cytosol]

232. Glycyl-L-glutamate diffusion extracellular to periplasm (GLYGLUtex)
   Glycyl-L-glutamate [extracellular space] <-> Glycyl-L-glutamate [periplasm]

233. Glycyl-L-glutamate transport via ABC system, periplasmatic (GLYGLUabcpp)
   ATP [cytosol] + Glycyl-L-glutamate [periplasm] + H2O [cytosol] -> ADP [cytosol] + Glycyl-L-glutamate [cytosol] + H+ [cytosol] + phosphate [cytosol]

234. Glycylleucine diffusion extracellular to periplasm (GLYLEUtex)
   Glycylleucine [extracellular space] <-> Glycylleucine [periplasm]

235. Transport of Glycylleucine by the Apical Pept1 Amino Acid Transporters, periplasmatic (GLYLEUPEPT1tcpp)
   Glycylleucine [periplasm] + H+ [periplasm] -> Glycylleucine [cytosol] + H+ [cytosol]

236. Glycyl-L-methionine diffusion extracellular to periplasm (GLYMETtex)
   Glycyl-L-methionine [extracellular space] <-> Glycyl-L-methionine [periplasm]

237. Glycyl-L-methionine transport via ABC system, periplasmatic (GLYMETabcpp)
   ATP [cytosol] + Glycyl-L-methionine [periplasm] + H2O [cytosol] -> ADP [cytosol] + Glycyl-L-methionine [cytosol] + H+ [cytosol] + phosphate [cytosol]

238. Glycylphenylalanine diffusion extracellular to periplasm (GLYPHEtex)
   Glycylphenylalanine [extracellular space] <-> Glycylphenylalanine [periplasm]

239. Glycyl-L-phenylalanine transport via ABC system, periplasmatic (GLYPHEabcpp)
   ATP [cytosol] + Glycylphenylalanine [periplasm] + H2O [cytosol] -> ADP [cytosol] + Glycylphenylalanine [cytosol] + H+ [cytosol] + phosphate [cytosol]

240. Glycylproline diffusion extracellular to periplasm (GLYPROtex)
   Glycylproline [extracellular space] <-> Glycylproline [periplasm]

241. Glycyl-L-proline transport via ABC system, periplasmatic (GLYPROabcpp)
   ATP [cytosol] + Glycylproline [periplasm] + H2O [cytosol] -> ADP [cytosol] + Glycylproline [cytosol] + H+ [cytosol] + phosphate [cytosol]

242. Glycyl-L-tyrosine diffusion extracellular to periplasm (GLYTYRtex)
   Glycyl-L-tyrosine [extracellular space] <-> Glycyl-L-tyrosine [periplasm]

243. Glycyl-L-tyrosine transport via ABC system, periplasmatic (GLYTYRabcpp)
   ATP [cytosol] + Glycyl-L-tyrosine [periplasm] + H2O [cytosol] -> ADP [cytosol] + Glycyl-L-tyrosine [cytosol] + H+ [cytosol] + phosphate [cytosol]

244. Glycine diffusion extracellular to periplasm (GLYtex)
   Glycine [extracellular space] <-> Glycine [periplasm]

245. Glycine Reversible Transport via Proton Symport, periplasmatic (GLYt2rpp)
   Glycine [periplasm] + H+ [periplasm] <-> Glycine [cytosol] + H+ [cytosol]

246. Guanosine diffusion extracellular to periplasm (GSNtex)
   Guanosine [extracellular space] <-> Guanosine [periplasm]

247. Guanosine Transport in via Proton Symport Reversible, periplasmatic (GSNt2rpp)
   Guanosine [periplasm] + H+ [periplasm] <-> Guanosine [cytosol] + H+ [cytosol]

248. Water diffusion extracellular to periplasm (H2Otex)
   H2O [extracellular space] <-> H2O [periplasm]

249. H2O Transport via Diffusion, periplasmatic (H2Otpp)
   H2O [periplasm] <-> H2O [cytosol]

250. Hydrogen sulfide diffusion extracellular to periplasm (H2Stex)
   Hydrogen sulfide [extracellular space] <-> Hydrogen sulfide [periplasm]

251. h2s transport (diffusion), periplasmatic (H2Stpp)
   Hydrogen sulfide [periplasm] <-> Hydrogen sulfide [cytosol]

252. Hexadecanoate (n-C16:0) diffusion extracellular to periplasm (HDCAtex)
   Hexadecanoate (n-C16:0) [extracellular space] <-> Hexadecanoate (n-C16:0) [periplasm]

253. Hexadecanoate transport via proton symport, periplasmatic (HDCAt2pp)
   H+ [periplasm] + Hexadecanoate (n-C16:0) [periplasm] -> H+ [cytosol] + Hexadecanoate (n-C16:0) [cytosol]

254. Mercury (Hg+2) ABC transporter, periplasmatic (HG2abcpp)
   ATP [cytosol] + H2O [cytosol] + Hg2+ [cytosol] -> ADP [cytosol] + H+ [cytosol] + Hg2+ [periplasm] + phosphate [cytosol]

255. Hg2+ diffusion extracellular to periplasm (HG2tex)
   Hg2+ [extracellular space] <-> Hg2+ [periplasm]

256. L-histidine diffusion extracellular to periplasm (HIS_Ltex)
   L-histidine [extracellular space] <-> L-histidine [periplasm]

257. Transport of L-Histidine by Y+ Transporter, periplasmatic (HISCAT1pp)
   L-histidine [cytosol] <-> L-histidine [periplasm]

258. L-histidine transport via ABC system, periplasmatic (HISabcpp), EC 3.6.3.21
   ATP [cytosol] + H2O [cytosol] + L-histidine [periplasm] -> ADP [cytosol] + H+ [cytosol] + L-histidine [cytosol] + phosphate [cytosol]

259. L histidine transport in via proton symport, periplasmatic (HISt2pp)
   H+ [periplasm] + L-histidine [periplasm] -> H+ [cytosol] + L-histidine [cytosol]

260. Hypoxanthine diffusion extracellular to periplasm (HXANtex)
   Hypoxanthine [extracellular space] <-> Hypoxanthine [periplasm]

261. Hypoxanthine transport irreversible, periplasmatic (HYXNtipp)
   Hypoxanthine [periplasm] -> Hypoxanthine [cytosol]

262. proton diffusion extracellular to periplasm (Htex)
   H+ [extracellular space] <-> H+ [periplasm]

263. L-Idonate diffusion extracellular to periplasm (IDON_Ltex)
   L-Idonate [extracellular space] <-> L-Idonate [periplasm]

264. L-idonate transport via proton symport, reversible, periplasmatic (IDONt2rpp), EC 3.6.3
   H+ [periplasm] + L-Idonate [periplasm] <-> H+ [cytosol] + L-Idonate [cytosol]

265. L-isoleucine diffusion extracellular to periplasm (ILE_Ltex)
   L-isoleucine [extracellular space] <-> L-isoleucine [periplasm]

266. L-isoleucine transport via ABC system, periplasmatic (ILEabcpp)
   ATP [cytosol] + H2O [cytosol] + L-isoleucine [periplasm] -> ADP [cytosol] + H+ [cytosol] + L-isoleucine [cytosol] + phosphate [cytosol]

267. L-isoleucine reversible transport via proton symport, periplasmatic (ILEt2rpp)
   H+ [periplasm] + L-isoleucine [periplasm] <-> H+ [cytosol] + L-isoleucine [cytosol]

268. Inosine diffusion extracellular to periplasm (INStex)
   Inosine [extracellular space] <-> Inosine [periplasm]

269. Inosine Transport in via Proton Symport, Reversible, periplasmatic (INSt2pp)
   H+ [periplasm] + Inosine [periplasm] <-> H+ [cytosol] + Inosine [cytosol]

270. Isoniazid diffusion extracellular to periplasm (ISNZDtex)
   Isoniazid [extracellular space] <-> Isoniazid [periplasm]

271. Isoniazid permease, periplasmatic (ISNZDppp)
   Isoniazid [periplasm] <-> Isoniazid [cytosol]

272. potassium diffusion extracellular to periplasm (Ktex)
   potassium [extracellular space] <-> potassium [periplasm]

273. potassium transport via uniport reversible (facilitated diffusion), periplasmatic (Kt1rpp)
   potassium [periplasm] <-> potassium [cytosol]

274. potassium proton antiporter irreversible, periplasmatic (Kt3pp)
   H+ [periplasm] + potassium [cytosol] -> H+ [cytosol] + potassium [periplasm]

275. D-lactate diffusion extracellular to periplasm (LAC_Dtex)
   D-lactate [extracellular space] <-> D-lactate [periplasm]

276. D-Lactate Transport via Proton Symport, periplasmatic (D_LACt2pp)
   H+ [periplasm] + D-lactate [periplasm] <-> H+ [cytosol] + D-lactate [cytosol]

277. L-lactate diffusion extracellular to periplasm (LAC_Ltex)
   L-lactate [extracellular space] <-> L-lactate [periplasm]

278. L-Lactate Reversible Transport via Proton Symport, periplasmatic (L_LACt2rpp)
   H+ [periplasm] + L-lactate [periplasm] <-> H+ [cytosol] + L-lactate [cytosol]

279. L-leucine diffusion extracellular to periplasm (LEU_Ltex)
   L-leucine [extracellular space] <-> L-leucine [periplasm]

280. L-leucine transport via ABC system, periplasmatic (LEUabcpp)
   ATP [cytosol] + H2O [cytosol] + L-leucine [periplasm] -> ADP [cytosol] + H+ [cytosol] + L-leucine [cytosol] + phosphate [cytosol]

281. L-leucine reversible transport via proton symport, periplasmatic (LEUt2rpp)
   H+ [periplasm] + L-leucine [periplasm] <-> H+ [cytosol] + L-leucine [cytosol]

282. Glycodeoxycholic Acid diffusion extracellular to periplasm (M01989tex)
   Glycodeoxycholic Acid [extracellular space] <-> Glycodeoxycholic Acid [periplasm]

283. Maltohexaose diffusion extracellular to periplasm (MALTHXtex)
   Maltohexaose [extracellular space] <-> Maltohexaose [periplasm]

284. maltohexaose transport via ABC system, periplasmatic (MALTHXabcpp)
   ATP [cytosol] + H2O [cytosol] + Maltohexaose [periplasm] -> ADP [cytosol] + H+ [cytosol] + Maltohexaose [cytosol] + phosphate [cytosol]

285. maltotriose diffusion extracellular to periplasm (MALTTRtex)
   maltotriose [extracellular space] <-> maltotriose [periplasm]

286. Maltotriose transport via ABC system, periplasmatic (MALTTRabcpp), EC 3.6.3
   ATP [cytosol] + H2O [cytosol] + maltotriose [periplasm] -> ADP [cytosol] + H+ [cytosol] + maltotriose [cytosol] + phosphate [cytosol]

287. Maltose diffusion extracellular to periplasm (MALTtex)
   Maltose [extracellular space] <-> Maltose [periplasm]

288. maltose transport via ABC system, periplasmatic (MALTabcpp), EC 3.6.3.19
   ATP [cytosol] + H2O [cytosol] + Maltose [periplasm] -> ADP [cytosol] + H+ [cytosol] + Maltose [cytosol] + phosphate [cytosol]

289. maltose transport via PEP:Pyr PTS, periplasmatic (MALTptspp)
   Maltose [periplasm] + Phosphoenolpyruvate [cytosol] -> Maltose 6-phosphate [cytosol] + Pyruvate [cytosol]

290. (S)-malate(2-) diffusion extracellular to periplasm (MAL_Ltex)
   L-malate [extracellular space] <-> L-malate [periplasm]

291. na1[c]/malate symporter, periplasmatic (MALNAtpp)
   L-malate [periplasm] + Sodium [periplasm] <-> L-malate [cytosol] + Sodium [cytosol]

292. L-malate reversible transport via proton symport, periplasmatic (MALt2rpp)
   H+ [periplasm] + L-malate [periplasm] <-> H+ [cytosol] + L-malate [cytosol]

293. Malate transport via proton symport (2 H), periplasmatic (MALt2_2pp)
   2 H+ [periplasm] + L-malate [periplasm] -> 2 H+ [cytosol] + L-malate [cytosol]

294. D-Mannose 6-phosphate diffusion extracellular to periplasm (MAN6Ptex)
   D-Mannose 6-phosphate [extracellular space] <-> D-Mannose 6-phosphate [periplasm]

295. Mannose-6-phosphate transport via phosphate antiport, periplasmatic (MAN6Pt6_2pp)
   D-Mannose 6-phosphate [periplasm] + 2 phosphate [cytosol] -> D-Mannose 6-phosphate [cytosol] + 2 phosphate [periplasm]

296. mannotriose (beta-1,4) diffusion extracellular to periplasm (MANTRtex)
   mannotriose (beta-1,4) [extracellular space] <-> mannotriose (beta-1,4) [periplasm]

297. mannotriose transport via ABC transporter, periplasmatic (MANTRabcpp)
   ATP [cytosol] + H2O [cytosol] + mannotriose (beta-1,4) [periplasm] -> ADP [cytosol] + H+ [cytosol] + mannotriose (beta-1,4) [cytosol] + phosphate [cytosol]

298. D-Mannose diffusion extracellular to periplasm (MANtex)
   D-Mannose [extracellular space] <-> D-Mannose [periplasm]

299. mannose transport via ABC transporter, periplasmatic (MANabcpp)
   ATP [cytosol] + H2O [cytosol] + D-Mannose [periplasm] -> ADP [cytosol] + H+ [cytosol] + D-Mannose [cytosol] + phosphate [cytosol]

300. D-mannose transport via PEP:Pyr PTS, periplasmatic (MANptspp)
   D-Mannose [periplasm] + Phosphoenolpyruvate [cytosol] -> D-Mannose 6-phosphate [cytosol] + Pyruvate [cytosol]

301. Melibiose diffusion extracellular to periplasm (MELIBtex)
   Melibiose [extracellular space] <-> Melibiose [periplasm]

302. melibiose transport via ABC system (import), periplasmatic (MELIBabcpp)
   ATP [cytosol] + H2O [cytosol] + Melibiose [periplasm] -> ADP [cytosol] + H+ [cytosol] + Melibiose [cytosol] + phosphate [cytosol]

303. Melibiose transport in via symport, reversible, periplasmatic (MELIBt2rpp)
   H+ [periplasm] + Melibiose [periplasm] <-> H+ [cytosol] + Melibiose [cytosol]

304. methanol diffusion extracellular to periplasm (MEOHtex)
   methanol [extracellular space] <-> methanol [periplasm]

305. Methanol Diffusion, periplasmatic (MEOHt2pp)
   methanol [periplasm] <-> methanol [cytosol]

306. L-methionyl-L-alanine diffusion extracellular to periplasm (METALAtex)
   L-methionyl-L-alanine [extracellular space] <-> L-methionyl-L-alanine [periplasm]

307. L-methionyl-L-alanine transport via ABC system, periplasmatic (METALAabcpp)
   ATP [cytosol] + H2O [cytosol] + L-methionyl-L-alanine [periplasm] -> ADP [cytosol] + H+ [cytosol] + L-methionyl-L-alanine [cytosol] + phosphate [cytosol]

308. L-methionine-R-sulfoxide diffusion extracellular to periplasm (METSOX_R_Ltex)
   L-methionine-R-sulfoxide [extracellular space] <-> L-methionine-R-sulfoxide [periplasm]

309. L-methionine R-oxide transport via ABC system, periplasmatic (METSOX2abcpp)
   ATP [cytosol] + H2O [cytosol] + L-methionine-R-sulfoxide [periplasm] -> ADP [cytosol] + H+ [cytosol] + L-methionine-R-sulfoxide [cytosol] + phosphate [cytosol]

310. L-Methionine Sulfoxide diffusion extracellular to periplasm (METSOX_S_Ltex)
   L-Methionine Sulfoxide [extracellular space] <-> L-Methionine Sulfoxide [periplasm]

311. L-methionine S-oxide transport via ABC system, periplasmatic (METSOX1abcpp)
   ATP [cytosol] + H2O [cytosol] + L-Methionine Sulfoxide [periplasm] -> ADP [cytosol] + H+ [cytosol] + L-Methionine Sulfoxide [cytosol] + phosphate [cytosol]

312. D-Methionine diffusion extracellular to periplasm (MET_Dtex)
   D-Methionine [extracellular space] <-> D-Methionine [periplasm]

313. D-methionine transport via ABC system, periplasmatic (METDabcpp)
   ATP [cytosol] + H2O [cytosol] + D-Methionine [periplasm] -> ADP [cytosol] + H+ [cytosol] + D-Methionine [cytosol] + phosphate [cytosol]

314. L-methionine diffusion extracellular to periplasm (MET_Ltex)
   L-methionine [extracellular space] <-> L-methionine [periplasm]

315. L-methionine transport via ABC system, periplasmatic (METabcpp)
   ATP [cytosol] + H2O [cytosol] + L-methionine [periplasm] -> ADP [cytosol] + H+ [cytosol] + L-methionine [cytosol] + phosphate [cytosol]

316. magnesium diffusion extracellular to periplasm (MG2tex)
   magnesium [extracellular space] <-> magnesium [periplasm]

317. magnesium transport via ABC system, periplasmatic (MG2abcpp)
   ATP [cytosol] + H2O [cytosol] + magnesium [periplasm] -> ADP [cytosol] + H+ [cytosol] + magnesium [cytosol] + phosphate [cytosol]

318. magnesium transport in/out via permease (no H+), periplasmatic (MGt5pp)
   magnesium [cytosol] <-> magnesium [periplasm]

319. Menaquinone Secretion/ Uptake (Menaquinone 8), periplasmatic (MK8tpp)
   Menaquinone 8 [cytosol] <-> Menaquinone 8 [periplasm]

320. Menaquinone 8 diffusion extracellular to periplasm (MQN8tex)
   Menaquinone 8 [extracellular space] <-> Menaquinone 8 [periplasm]

321. Mn2+ diffusion extracellular to periplasm (MN2tex)
   Mn2+ [extracellular space] <-> Mn2+ [periplasm]

322. manganese transport via ABC system, periplasmatic (MNabcpp)
   ATP [cytosol] + H2O [cytosol] + Mn2+ [periplasm] -> ADP [cytosol] + H+ [cytosol] + Mn2+ [cytosol] + phosphate [cytosol]

323. manganese transport in via proton symport, periplasmatic (MNt2pp)
   H+ [periplasm] + Mn2+ [periplasm] -> H+ [cytosol] + Mn2+ [cytosol]

324. D-Mannitol diffusion extracellular to periplasm (MNLtex)
   D-Mannitol [extracellular space] <-> D-Mannitol [periplasm]

325. mannitol transport via PEP:Pyr PTS, periplasmatic (MNLptspp)
   D-Mannitol [periplasm] + Phosphoenolpyruvate [cytosol] -> D-Mannitol 1-phosphate [cytosol] + Pyruvate [cytosol]

326. Sodium diffusion extracellular to periplasm (NA1tex)
   Sodium [extracellular space] <-> Sodium [periplasm]

327. sodium transport out via proton antiport, periplasmatic (NAt3pp)
   H+ [periplasm] + Sodium [cytosol] -> H+ [cytosol] + Sodium [periplasm]

328. Nitrosochloramphenicol diffusion extracellular to periplasm (NCHLPHNCLtex)
   Nitrosochloramphenicol [extracellular space] <-> Nitrosochloramphenicol [periplasm]

329. Transport of Ammonium ion, periplasmatic (NH4tbpp)
   Ammonium [periplasm] <-> Ammonium [cytosol]

330. Ammonium diffusion extracellular to periplasm (NH4tex)
   Ammonium [extracellular space] <-> Ammonium [periplasm]

331. nickel diffusion extracellular to periplasm (NI2tex)
   nickel [extracellular space] <-> nickel [periplasm]

332. nickel transport via ABC system, periplasmatic (NIabcpp)
   ATP [cytosol] + H2O [cytosol] + nickel [periplasm] -> ADP [cytosol] + H+ [cytosol] + nickel [cytosol] + phosphate [cytosol]

333. NMN diffusion extracellular to periplasm (NMNtex)
   NMN [extracellular space] <-> NMN [periplasm]

334. NMN permease, periplasmatic (NMNPpp)
   NMN [periplasm] -> NMN [cytosol]

335. Nitrite diffusion extracellular to periplasm (NO2tex)
   Nitrite [extracellular space] <-> Nitrite [periplasm]

336. nitrite transport in via proton symport, irreversible, periplasmatic (NO2t2pp)
   H+ [periplasm] + Nitrite [periplasm] -> H+ [cytosol] + Nitrite [cytosol]

337. nitrate transport in via nitrite antiport, periplasmatic (NO3t7pp)
   Nitrite [cytosol] + Nitrate [periplasm] -> Nitrite [periplasm] + Nitrate [cytosol]

338. Nitrate diffusion extracellular to periplasm (NO3tex)
   Nitrate [extracellular space] <-> Nitrate [periplasm]

339. nitrate transport in via proton symport, periplasmatic (NO3t2pp)
   H+ [periplasm] + Nitrate [periplasm] -> H+ [cytosol] + Nitrate [cytosol]

340. Nitrazepam, Benzalin, Neozepam diffusion extracellular to periplasm (NZPtex)
   Nitrazepam, Benzalin, Neozepam [extracellular space] <-> Nitrazepam, Benzalin, Neozepam [periplasm]

341. O2 transport in via diffusion, periplasmatic (O2t5ipp)
   O2 [periplasm] -> O2 [cytosol]

342. O2 diffusion extracellular to periplasm (O2tex)
   O2 [extracellular space] <-> O2 [periplasm]

343. Oxaloacetate diffusion extracellular to periplasm (OAAtex), EC 5.3.2.2
   Oxaloacetate [extracellular space] <-> Oxaloacetate [periplasm]

344. Oxaloacetate transport in via proton symport reversible, periplasmatic (OAAt2rpp)
   H+ [periplasm] + Oxaloacetate [periplasm] <-> H+ [cytosol] + Oxaloacetate [cytosol]

345. octadecanoate (n-C18:0) diffusion extracellular to periplasm (OCDCAtex)
   octadecanoate (n-C18:0) [extracellular space] <-> octadecanoate (n-C18:0) [periplasm]

346. Octadecanoate transport via proton symport, periplasmatic (OCDCAt2pp)
   H+ [periplasm] + octadecanoate (n-C18:0) [periplasm] -> H+ [cytosol] + octadecanoate (n-C18:0) [cytosol]

347. Lead diffusion extracellular to periplasm (PBtex)
   Lead [extracellular space] <-> Lead [periplasm]

348. Lead (Pb+2) ABC transporter, periplasmatic (PBtpp)
   ATP [cytosol] + H2O [cytosol] + Lead [cytosol] -> ADP [cytosol] + H+ [cytosol] + Lead [periplasm] + phosphate [cytosol]

349. p-Cresol diffusion extracellular to periplasm (PCRESOLtex)
   p-Cresol [extracellular space] <-> p-Cresol [periplasm]

350. p-cresol transport via proton symport, periplasmatic (PCRESOLt2rpp)
   H+ [periplasm] + p-Cresol [periplasm] <-> H+ [cytosol] + p-Cresol [cytosol]

351. Protoheme diffusion extracellular to periplasm (PHEMEtex)
   Protoheme [extracellular space] <-> Protoheme [periplasm]

352. Heme transport via ABC system, periplasmatic (HEMEtipp)
   ATP [cytosol] + H2O [cytosol] + Protoheme [periplasm] -> ADP [cytosol] + H+ [cytosol] + Protoheme [cytosol] + phosphate [cytosol]

353. L-phenylalanine diffusion extracellular to periplasm (PHE_Ltex)
   L-phenylalanine [extracellular space] <-> L-phenylalanine [periplasm]

354. L-phenylalanine transport via proton symport, periplasmatic (PHEt2pp)
   H+ [periplasm] + L-phenylalanine [periplasm] -> H+ [cytosol] + L-phenylalanine [cytosol]

355. Transport of L-Phenylalanine  via Diffusion, periplasmatic (PHEtecpp)
   L-phenylalanine [periplasm] <-> L-phenylalanine [cytosol]

356. Pimelate diffusion extracellular to periplasm (PIMEtex)
   Pimelate [extracellular space] <-> Pimelate [periplasm]

357. pimelate transport via diffusion, reversible, periplasmatic (PIMEtrpp)
   Pimelate [periplasm] <-> Pimelate [cytosol]

358. phosphate transport via ABC system, periplasmatic (PIabcpp)
   ATP [cytosol] + H2O [cytosol] + phosphate [periplasm] -> ADP [cytosol] + H+ [cytosol] + 2 phosphate [cytosol]

359. PIt6b irreversible, periplasmatic (PIt6bipp)
   H+ [periplasm] + phosphate [periplasm] -> H+ [cytosol] + phosphate [cytosol]

360. PIt7ir, periplasmatic (PIt7irpp)
   3 Sodium [periplasm] + phosphate [periplasm] -> 3 Sodium [cytosol] + phosphate [cytosol]

361. hydrogenphosphate diffusion extracellular to periplasm (PItex)
   phosphate [extracellular space] <-> phosphate [periplasm]

362. (R)-Pantothenate diffusion extracellular to periplasm (PNTO_Rtex)
   (R)-Pantothenate [extracellular space] <-> (R)-Pantothenate [periplasm]

363. Pantothenate sodium symporter, periplasmatic (PNTOt4pp)
   Sodium [periplasm] + (R)-Pantothenate [periplasm] -> Sodium [cytosol] + (R)-Pantothenate [cytosol]

364. Propionate transport via proton symport reversible, periplasmatic (PPAt2rpp)
   H+ [cytosol] + Propionate [cytosol] <-> H+ [periplasm] + Propionate [periplasm]

365. propionate diffusion extracellular to periplasm (PPAtex)
   Propionate [extracellular space] <-> Propionate [periplasm]

366. Diphosphate exporter, periplasmatic (PPItepp)
   Diphosphate [cytosol] -> Diphosphate [periplasm]

367. Diphosphate diffusion extracellular to periplasm (PPItex)
   Diphosphate [extracellular space] <-> Diphosphate [periplasm]

368. Phenylpropanoate diffusion extracellular to periplasm (PPPNtex)
   Phenylpropanoate [extracellular space] <-> Phenylpropanoate [periplasm]

369. 3-phenylpropionate transport via proton symport, reversible, periplasmatic (PPPNt2rpp)
   H+ [periplasm] + Phenylpropanoate [periplasm] <-> H+ [cytosol] + Phenylpropanoate [cytosol]

370. L-proline diffusion extracellular to periplasm (PRO_Ltex)
   L-proline [extracellular space] <-> L-proline [periplasm]

371. Transport of Proline via Pat4, periplasmatic (PROPAT4tepp)
   L-proline [periplasm] <-> L-proline [cytosol]

372. L-proline transport via ABC system, periplasmatic (PROabcpp)
   ATP [cytosol] + H2O [cytosol] + L-proline [periplasm] -> ADP [cytosol] + H+ [cytosol] + phosphate [cytosol] + L-proline [cytosol]

373. L proline transport in via proton symport, periplasmatic (PROt2pp)
   H+ [periplasm] + L-proline [periplasm] -> H+ [cytosol] + L-proline [cytosol]

374. Na+/Proline-L Symporter, periplasmatic (PROt4pp)
   Sodium [periplasm] + L-proline [periplasm] -> Sodium [cytosol] + L-proline [cytosol]

375. Putrescine diffusion extracellular to periplasm (PTRCtex)
   Putrescine [extracellular space] <-> Putrescine [periplasm]

376. Putrescine-ABC transport, periplasmatic (PTRCabcpp), EC 3.6.3.31
   ATP [cytosol] + H2O [cytosol] + Putrescine [periplasm] -> ADP [cytosol] + H+ [cytosol] + phosphate [cytosol] + Putrescine [cytosol]

377. putrescine transport in via proton symport, periplasmatic (PTRCt2pp)
   H+ [periplasm] + Putrescine [periplasm] -> H+ [cytosol] + Putrescine [cytosol]

378. pyruvate diffusion extracellular to periplasm (PYRtex)
   Pyruvate [extracellular space] <-> Pyruvate [periplasm]

379. D-ribose diffusion extracellular to periplasm (RIB_Dtex)
   D-ribose [extracellular space] <-> D-ribose [periplasm]

380. D-ribose transport via ABC system, periplasmatic (RIBabcpp), EC 3.6.3.17
   ATP [cytosol] + H2O [cytosol] + D-ribose [periplasm] -> ADP [cytosol] + H+ [cytosol] + phosphate [cytosol] + D-ribose [cytosol]

381. D-ribose transport out via ABC system, periplasmatic (RIBABCtepp)
   ATP [cytosol] + H2O [cytosol] + D-ribose [cytosol] -> ADP [cytosol] + H+ [cytosol] + phosphate [cytosol] + D-ribose [periplasm]

382. L-Rhamnose diffusion extracellular to periplasm (RMNtex)
   L-Rhamnose [extracellular space] <-> L-Rhamnose [periplasm]

383. L-rhamnose transport via proton symport, periplasmatic (RMNt2pp)
   H+ [periplasm] + L-Rhamnose [periplasm] <-> H+ [cytosol] + L-Rhamnose [cytosol]

384. Salicin diffusion extracellular to periplasm (SALCNtex)
   Salicin [extracellular space] <-> Salicin [periplasm]

385. salicin transport via PEP:Pyr PTS, periplasmatic (SALCptspp)
   Phosphoenolpyruvate [cytosol] + Salicin [periplasm] -> Pyruvate [cytosol] + Salicin 6-phosphate [cytosol]

386. D-glucitol diffusion extracellular to periplasm (SBT_Dtex)
   D-glucitol [extracellular space] <-> D-glucitol [periplasm]

387. D sorbitol transport via PEPPyr PTS, periplasmatic (SBTptspp)
   Phosphoenolpyruvate [cytosol] + D-glucitol [periplasm] -> Pyruvate [cytosol] + D-Sorbitol 6-phosphate [cytosol]

388. D sorbitol transport in via proton symport, periplasmatic (SBTt6pp)
   H+ [periplasm] + D-glucitol [periplasm] <-> H+ [cytosol] + D-glucitol [cytosol]

389. selenite diffusion extracellular to periplasm (SELNItex)
   selenite [extracellular space] <-> selenite [periplasm]

390. selenate diffusion extracellular to periplasm (SELtex)
   selenate [extracellular space] <-> selenate [periplasm]

391. D-serine diffusion extracellular to periplasm (SER_Dtex)
   D-serine [extracellular space] <-> D-serine [periplasm]

392. d_Serine transport via proton symport, periplasmatic (DSERt2rpp)
   H+ [periplasm] + D-serine [periplasm] <-> H+ [cytosol] + D-serine [cytosol]

393. L-serine diffusion extracellular to periplasm (SER_Ltex)
   L-serine [extracellular space] <-> L-serine [periplasm]

394. Major Facilitator (Mfs) Tcdb:2.A.18.8.1, periplasmatic (r2471pp)
   H+ [periplasm] + L-serine [periplasm] -> H+ [cytosol] + L-serine [cytosol]

395. Major Facilitator (Mfs) Tcdb:2.A.1.44.1, periplasmatic (r2526pp)
   L-serine [periplasm] <-> L-serine [cytosol]

396. Siroheme diffusion extracellular to periplasm (SHEMEtex)
   Siroheme [extracellular space] <-> Siroheme [periplasm]

397. Siroheme transport via ABC system, periplasmatic (SHEMEabcpp)
   ATP [cytosol] + H2O [cytosol] + Siroheme [periplasm] -> ADP [cytosol] + H+ [cytosol] + phosphate [cytosol] + Siroheme [cytosol]

398. sulfate diffusion extracellular to periplasm (SO4tex)
   sulfate [extracellular space] <-> sulfate [periplasm]

399. sulfate transport via ABC system, periplasmatic (SULabcpp), EC 3.6.3.25
   ATP [cytosol] + H2O [cytosol] + sulfate [periplasm] -> ADP [cytosol] + H+ [cytosol] + phosphate [cytosol] + sulfate [cytosol]

400. Spermidine diffusion extracellular to periplasm (SPMDtex)
   Spermidine [extracellular space] <-> Spermidine [periplasm]

401. spermidine transport via ABC system, periplasmatic (SPMDabcpp), EC 3.6.3.31
   ATP [cytosol] + H2O [cytosol] + Spermidine [periplasm] -> ADP [cytosol] + H+ [cytosol] + phosphate [cytosol] + Spermidine [cytosol]

402. Sucrose diffusion extracellular to periplasm (SUCRtex)
   Sucrose [extracellular space] <-> Sucrose [periplasm]

403. sucrose transport via PEP:Pyr PTS, periplasmatic (SUCptspp)
   Phosphoenolpyruvate [cytosol] + Sucrose [periplasm] -> Pyruvate [cytosol] + Sucrose 6-phosphate [cytosol]

404. Taurine diffusion extracellular to periplasm (TAURtex)
   Taurine [extracellular space] <-> Taurine [periplasm]

405. Taurocholate diffusion extracellular to periplasm (TCHOLAtex)
   taurocholate [extracellular space] <-> taurocholate [periplasm]

406. taurochenodeoxycholate diffusion extracellular to periplasm (TDCHOLAtex)
   taurochenodeoxycholate [extracellular space] <-> taurochenodeoxycholate [periplasm]

407. Taurodeoxycholic acid diffusion extracellular to periplasm (TDECHOLAtex)
   Taurodeoxycholic acid [extracellular space] <-> Taurodeoxycholic acid [periplasm]

408. Thiamin diffusion extracellular to periplasm (THMtex)
   Thiamin [extracellular space] <-> Thiamin [periplasm]

409. thiamine transport via ABC system, periplasmatic (THMabcpp)
   ATP [cytosol] + H2O [cytosol] + Thiamin [periplasm] -> ADP [cytosol] + H+ [cytosol] + phosphate [cytosol] + Thiamin [cytosol]

410. L-threonine diffusion extracellular to periplasm (THR_Ltex)
   L-threonine [extracellular space] <-> L-threonine [periplasm]

411. L-threonine reversible transport via proton symport, periplasmatic (THRt2rpp)
   H+ [periplasm] + L-threonine [periplasm] <-> H+ [cytosol] + L-threonine [cytosol]

412. Thymidine diffusion extracellular to periplasm (THYMDtex)
   Thymidine [extracellular space] <-> Thymidine [periplasm]

413. Thymidine Transport in via Proton Symport Reversible, periplasmatic (THMDt2rpp)
   H+ [periplasm] + Thymidine [periplasm] <-> H+ [cytosol] + Thymidine [cytosol]

414. Trimethylamine N-oxide diffusion extracellular to periplasm (TMAOtex)
   Trimethylamine N-oxide [extracellular space] <-> Trimethylamine N-oxide [periplasm]

415. trimethylamine diffusion extracellular to periplasm (TMAtex)
   trimethylamine [extracellular space] <-> trimethylamine [periplasm]

416. Trehalose diffusion extracellular to periplasm (TREtex)
   Trehalose [extracellular space] <-> Trehalose [periplasm]

417. trehalose transport via PEP:Pyr PTS, periplasmatic (TREptspp), EC 2.7.1.69
   Phosphoenolpyruvate [cytosol] + Trehalose [periplasm] -> Pyruvate [cytosol] + alpha,alpha-Trehalose 6-phosphate [cytosol]

418. L-tryptophan diffusion extracellular to periplasm (TRP_Ltex)
   L-tryptophan [extracellular space] <-> L-tryptophan [periplasm]

419. L-tryptophan reversible transport via proton symport, periplasmatic (TRPt2rpp)
   H+ [periplasm] + L-tryptophan [periplasm] <-> H+ [cytosol] + L-tryptophan [cytosol]

420. thiosulfate(2-) diffusion extracellular to periplasm (TSULtex)
   thiosulfate(2-) [extracellular space] <-> thiosulfate(2-) [periplasm]

421. thiosulfate transport via ABC system, periplasmatic (TSULabcpp), EC 3.6.3.25
   ATP [cytosol] + H2O [cytosol] + thiosulfate(2-) [periplasm] -> ADP [cytosol] + H+ [cytosol] + phosphate [cytosol] + thiosulfate(2-) [cytosol]

422. tetradecanoate (n-C14:0) diffusion extracellular to periplasm (TTDCAtex)
   tetradecanoate (n-C14:0) [extracellular space] <-> tetradecanoate (n-C14:0) [periplasm]

423. Tetradecanoate transport via proton symport, periplasmatic (TTDCAt2pp)
   H+ [periplasm] + tetradecanoate (n-C14:0) [periplasm] -> H+ [cytosol] + tetradecanoate (n-C14:0) [cytosol]

424. L-tyrosine diffusion extracellular to periplasm (TYR_Ltex)
   L-tyrosine [extracellular space] <-> L-tyrosine [periplasm]

425. L-tyrosine reversible transport via proton symport, periplasmatic (TYRt2rpp)
   H+ [periplasm] + L-tyrosine [periplasm] <-> H+ [cytosol] + L-tyrosine [cytosol]

426. uracil diffusion extracellular to periplasm (URAtex)
   uracil [extracellular space] <-> uracil [periplasm]

427. uracil transport in via proton symport, periplasmatic (URAt2pp)
   H+ [periplasm] + uracil [periplasm] -> H+ [cytosol] + uracil [cytosol]

428. Uridine diffusion extracellular to periplasm (URItex)
   Uridine [extracellular space] <-> Uridine [periplasm]

429. Uridine Transport in via Proton Symport Reversible, periplasmatic (URIt2rpp)
   H+ [periplasm] + Uridine [periplasm] <-> H+ [cytosol] + Uridine [cytosol]

430. L-valine diffusion extracellular to periplasm (VAL_Ltex)
   L-valine [extracellular space] <-> L-valine [periplasm]

431. L-valine transport via ABC system, periplasmatic (VALabcpp)
   ATP [cytosol] + H2O [cytosol] + L-valine [periplasm] -> ADP [cytosol] + H+ [cytosol] + phosphate [cytosol] + L-valine [cytosol]

432. L-valine reversible transport via proton symport, periplasmatic (VALt2rpp)
   H+ [periplasm] + L-valine [periplasm] <-> H+ [cytosol] + L-valine [cytosol]

433. Xanthine diffusion extracellular to periplasm (XANtex)
   Xanthine [extracellular space] <-> Xanthine [periplasm]

434. xanthine transport in via proton symport, periplasmatic (XANt2pp)
   H+ [periplasm] + Xanthine [periplasm] -> H+ [cytosol] + Xanthine [cytosol]

435. xanthosine diffusion extracellular to periplasm (XTSNtex)
   xanthosine [extracellular space] <-> xanthosine [periplasm]

436. Xanthosine transport via proton symport (periplasm), periplasmatic (XTSNt2rpp)
   H+ [periplasm] + xanthosine [periplasm] <-> H+ [cytosol] + xanthosine [cytosol]

437. aldehydo-D-xylose diffusion extracellular to periplasm (XYL_Dtex)
   aldehydo-D-xylose [extracellular space] <-> aldehydo-D-xylose [periplasm]

438. D-xylose transport via ABC system, periplasmatic (XYLabcpp)
   ATP [cytosol] + H2O [cytosol] + aldehydo-D-xylose [periplasm] -> ADP [cytosol] + H+ [cytosol] + phosphate [cytosol] + aldehydo-D-xylose [cytosol]

439. D-Xylose Reversible Transport, periplasmatic (XYLtpp)
   aldehydo-D-xylose [periplasm] <-> aldehydo-D-xylose [cytosol]

440. Zinc diffusion extracellular to periplasm (ZN2tex)
   Zinc [extracellular space] <-> Zinc [periplasm]

441. zinc transport via ABC system, periplasmatic (ZNabcpp), EC 3.6.3.5
   ATP [cytosol] + H2O [cytosol] + Zinc [periplasm] -> ADP [cytosol] + H+ [cytosol] + phosphate [cytosol] + Zinc [cytosol]